One subsystem of AGORA2 Enterococcus faecalis UAA769, a genome-scale metabolic model of Enterococcus faecalis UAA769, version 2.01: 11 reactions and 9 genes.

- ATP + NAD+ => ADP + H+ + NADP+ in the cytosol. NAD Kinase (EC 2.7.1.23), encoded by SC7_RS14970.
- dTTP + NAD+ => dTDP + H+ + NADP+ in the cytosol. NAD kinase (dTTP) (EC 2.7.1.23), encoded by SC7_RS14970.
- Hydrogen peroxide + H+ + NADH => 2 H2O + NAD+ in the cytosol. NADH peroxidase, encoded by SC7_RS12250.
- phosphate + N-Ribosylnicotinamide <=> H+ + Nicotinamide + alpha-D-Ribose 1-phosphate in the cytosol. Purine-Nucleoside Phosphorylase (EC 2.4.2.-, 2.4.2.1), encoded by (SC7_RS17890 or SC7_RS17895) or SC7_RS17890.
- H2O + Nicotinamide => Nicotinate + Ammonium in the cytosol. nicotinamidase (EC 3.5.1.19), encoded by SC7_RS04955.
- H+ + Nicotinate + 5-Phospho-alpha-D-ribose 1-diphosphate => Nicotinate D-ribonucleotide + Diphosphate in the cytosol. NAPRTase (EC 2.4.2.11), encoded by SC7_RS14775.
- ATP + H+ + Nicotinate D-ribonucleotide => Deamino-NAD+ + Diphosphate in the cytosol. Nicotinate-Nucleotide Adenylyltransferase (EC 2.7.7.1, 2.7.7.18), encoded by 1157369.3.2807_4.peg.
- ATP + Deamino-NAD+ + Ammonium => AMP + H+ + NAD+ + Diphosphate in the cytosol. NAD synthase (nh3) (EC 6.3.1.5, 6.3.5.1), encoded by 1157369.3.2510.peg.
- 5,6-Dimethylbenzimidazole + Nicotinate D-ribonucleotide => N1-(5-Phospho-alpha-D-ribosyl)-5,6-dimethylbenzimidazole + H+ + Nicotinate in the cytosol. Nicotinate-nucleotide dimethylbenzimidazole phosphoribosyltransferase (EC 2.4.2.21), no gene assigned.
- H+ + Nicotinate + alpha-D-Ribose 1-phosphate <=> Nicotinate D-ribonucleoside + phosphate in the cytosol. nucleotide phosphatase (EC 2.4.2.1), encoded by SC7_RS17895 or SC7_RS17890.
- H2O + Nicotinate D-ribonucleotide => Nicotinate D-ribonucleoside + phosphate in the cytosol. Nicotinate D-Ribonucleotide Phosphohydrolase (EC 3.1.3.-, 3.1.3.5), encoded by SC7_RS17425.

Genes: SC7_RS14970, 1157369.3.2510.peg, SC7_RS14775, SC7_RS04955, 1157369.3.2807_4.peg, SC7_RS17895, SC7_RS17890, SC7_RS12250, SC7_RS17425

Subsystem: NAD metabolism